Pathway: Monobactam biosynthesis - Cutibacterium acnes KCOM 1861 (= ChDC B594)
KEGG pathway cacn00261
Organism: Cutibacterium acnes KCOM 1861 (= ChDC B594) (Prokaryotes > Bacteria > Actinomycetota > Cutibacterium)
Derived from the reference map by orthology, which does not show that the pathway is active here.
Class: Metabolism > Biosynthesis of other secondary metabolites

## Reactions
  L-Aspartate => 4-Phospho-L-aspartate. ATP + L-Aspartate <=> ADP + 4-Phospho-L-aspartate (R00480, EC 2.7.2.4). Catalysed by aspartate kinase: RN83_10980.
  Pyruvate + L-Aspartate 4-semialdehyde => (2S,4S)-4-Hydroxy-2,3,4,5-tetrahydrodipicolinate. L-Aspartate 4-semialdehyde + Pyruvate <=> (2S,4S)-4-Hydroxy-2,3,4,5-tetrahydrodipicolinate + H2O (R10147, EC 4.3.3.7). Catalysed by 4-hydroxy-tetrahydrodipicolinate synthase: RN83_03730, RN83_10305.
  (2S,4S)-4-Hydroxy-2,3,4,5-tetrahydrodipicolinate => 2,3,4,5-Tetrahydrodipicolinate. 2,3,4,5-Tetrahydrodipicolinate + NAD+ + H2O <=> (2S,4S)-4-Hydroxy-2,3,4,5-tetrahydrodipicolinate + NADH + H+ (R04198, EC 1.17.1.8). Catalysed by 4-hydroxy-tetrahydrodipicolinate reductase: RN83_07825.
  (2S,4S)-4-Hydroxy-2,3,4,5-tetrahydrodipicolinate => 2,3,4,5-Tetrahydrodipicolinate. 2,3,4,5-Tetrahydrodipicolinate + NADP+ + H2O <=> (2S,4S)-4-Hydroxy-2,3,4,5-tetrahydrodipicolinate + NADPH + H+ (R04199, EC 1.17.1.8). Catalysed by 4-hydroxy-tetrahydrodipicolinate reductase: RN83_07825.

## Other genes on the map
  RN83_02060: aspartate-semialdehyde dehydrogenase [K00133; EC 1.2.1.11]
